AGORA2 Enterococcus faecalis 2630V05: Exchange/demand reaction
Organism: Enterococcus faecalis 2630V05
182 reactions and 122 genes.

reaction | equation | compartment | EC | gene rule | PMID
DM_atp_c_: Demand for ATP, Cytosolic | ATP + H2O → ADP + H+ + phosphate | cytosol | - | - | -
dreplication: DNA replication | → DNA replication | cytosol | - | Q9M_RS14310 and Q9M_RS14745 and unknown gene and Q9M_RS16655 and Q9M_RS05880 and unknown gene and Q9M_RS16505 and Q9M_RS06255 and Q9M_RS14765 and Q9M_RS05795 and Q9M_RS10835 and Q9M_RS12530 and Q9M_RS14760 and Q9M_RS10925 and Q9M_RS12535 and Q9M_RS06260 and Q9M_RS06415 and Q9M_RS14740 and Q9M_RS05935 and (Q9M_RS17825 or Q9M_RS14775 or Q9M_RS0103195 or Q9M_RS18050 or Q9M_RS13760) and (Q9M_RS04935 or Q9M_RS13235) and Q9M_RS09525 and Q9M_RS05875 | -
pbiosynthesis: Protein biosynthesis | → Protein biosynthesis | cytosol | - | Q9M_RS15730 and Q9M_RS14770 and Q9M_RS15530 and Q9M_RS15425 and Q9M_RS15580 and Q9M_RS04140 and Q9M_RS15515 and Q9M_RS10620 and Q9M_RS13460 and Q9M_RS12545 and Q9M_RS04145 and Q9M_RS09165 and (Q9M_RS10690 or Q9M_RS07790 or Q9M_RS16135 or Q9M_RS11015) and Q9M_RS15510 and Q9M_RS12550 and Q9M_RS16060 and Q9M_RS15540 and Q9M_RS15495 and Q9M_RS16515 and Q9M_RS14780 and Q9M_RS14950 and Q9M_RS12555 and Q9M_RS11025 and Q9M_RS05430 and Q9M_RS13385 and Q9M_RS16780 and Q9M_RS13655 and (Q9M_RS10440 or Q9M_RS08980) and Q9M_RS15505 and Q9M_RS08295 and Q9M_RS04415 and Q9M_RS15755 and Q9M_RS15490 and Q9M_RS09645 and (Q9M_RS14330 or Q9M_RS07800) and Q9M_RS15585 and Q9M_RS16065 and Q9M_RS10630 and Q9M_RS13390 and Q9M_RS15475 and Q9M_RS15465 and Q9M_RS14940 and (Q9M_RS12095 or Q9M_RS07095) and Q9M_RS15500 and Q9M_RS15595 and Q9M_RS16550 and Q9M_RS14735 and (Q9M_RS15175 or Q9M_RS14375) and Q9M_RS15535 and (Q9M_RS15525 or Q9M_RS07805 or Q9M_RS16140) and Q9M_RS15575 and Q9M_RS15555 and Q9M_RS15470 and Q9M_RS07980 and Q9M_RS06885 and Q9M_RS16805 and Q9M_RS09380 and Q9M_RS15545 and Q9M_RS15430 and Q9M_RS10625 and Q9M_RS14110 and Q9M_RS09335 and Q9M_RS15550 and Q9M_RS15460 and Q9M_RS15485 and Q9M_RS08300 and Q9M_RS15455 and Q9M_RS09305 and Q9M_RS09510 and Q9M_RS13645 and Q9M_RS15520 and Q9M_RS12910 and unknown gene and Q9M_RS17360 and Q9M_RS15480 and Q9M_RS09340 and Q9M_RS14790 | -
rtranscription: RNA transcription | → RNA transcription | cytosol | - | Q9M_RS16030 and Q9M_RS04520 and Q9M_RS15590 and Q9M_RS05970 and Q9M_RS05800 and Q9M_RS16035 and Q9M_RS16650 and unknown gene and Q9M_RS04885 and Q9M_RS14730 and Q9M_RS07985 and Q9M_RS04525 and unknown gene | -
Boundary reactions, cytosol, leaves the system: 2-(Hydroxymethyl)phenol; 4-Hydroxy-benzyl alcohol; 5-deoxyribose; 5-Methylthio-D-ribose; S-Adenosyl-4-methylthio-2-oxobutanoate; glycolaldehyde; Hydroquinone; Sodium; teichuronic acid (GlcA + GalNac, 45 repeating unit).
Boundary reactions, cytosol, both ways: 4,5-dihydroxy-2,3-pentanedione; Produced biomass; Peptidoglycan polymer (n-1 subunits).
Boundary reactions, extracellular space, both ways: 1,5-Diaminopentane; 2-Oxobutanoate; L-dopa; 4-Aminobenzoate; 4-Amino-5-hydroxymethyl-2-methylpyrimidine; 5-Fluorouracil; 5-Methyltetrahydrofolate; 7-Aminoclonazepam; Acetate; Acetaldehyde; N-acetyl-D-glucosamine; (R)-Acetoin; Adenine; Adenosine; Adenosylcobalamin; L-alanine; L-alanyl-L-aspartate; L-alanyl-L-glutamine; L-alanyl-L-glutamate; L-alanylglycine; L-alanyl-L-histidine; L-alanyl-L-leucine; L-alanyl-L-threonine; Allantoin; 7-Amino Nitrozepam; L-arabinose; Arbutin; L-arginine; Arsenobetaine; L-asparagine; L-aspartate; Biotin; calcium(2+); Cob(I)alamin; Cob(II)alamin; Cadmium; cellobiose; L-cysteinylglycine; Chloramphenicol; Choline; Choline sulfate; Citrate; Chloride; Carbon dioxide; Co2+; L-Carnitine; cytosine; crotonobetaine; Cu2+; L-cysteine; Clonazepam; Gemcitabine; 2,2-Difluorodeoxyuridine; Dopamine; 2-deoxy-D-ribose; Ethanolamine; Ethanol; 5-Fluorocytosine; Fe2+; Fe3+; Ferrichrome; Folate; Formate; D-Fructose; D-Galactose; galactitol; D-Glucosamine; gamma-butyrobetaine; D-glucose; D-gluconate; L-glutamine; L-glutamate; Glycine; Glycyl-L-asparagine; Glycyl-L-aspartate; glycine betaine; Glycerol; Gly-Cys; Glycyl-L-glutamine; Glycyl-L-glutamate; Glycylleucine; Glycyl-L-methionine; Glycylphenylalanine; Glycylproline; Glycyl-L-tyrosine; Guanine; proton; Water; Hydrogen sulfide; Hg2+; L-histidine; Hypoxanthine; L-isoleucine; potassium; Kestose (2 fru, 1 glc inulin-type fructo-oligosaccharide); Kestopentaose (4 fru, 1 glc inulin-type fructo-oligosaccharide); Kestotetraose (3 fru, 1 glc inulin-type fructo-oligosaccharide); D-lactate; L-lactate; Lactose; L-leucine; L-lysine; L-malate; Maltose; Maltohexaose; maltotriose; D-Mannose; D-Methionine; L-methionine; L-methionyl-L-alanine; L-methionine-R-sulfoxide; L-Methionine Sulfoxide; magnesium; Mn2+; D-Mannitol; Menaquinone 7; Menaquinone 8; Sodium; Nicotinate; Nitrosochloramphenicol; Ammonium; NMN; Nitrite; Nitrate; Nitrazepam, Benzalin, Neozepam; O2; Ornithine; Lead; L-phenylalanine; Protoheme; hydrogenphosphate; Pimelate; (R)-Pantothenate; Diphosphate; L-proline; Putrescine; Pyridoxamine; Pyridoxal; Pyridoxine; Pyruvate; Ubiquinone-8; R406; R788 (Fostamatinib); D-ribose; Riboflavin; Salicin; D-glucitol; L-serine; sulfate; Spermidine.
Boundary reactions, extracellular space, both ways: Succinate; Sucrose; 5,6,7,8-Tetrahydrofolate; Thiamin; L-threonine; trimethylamine; Trimethylamine N-oxide; Trehalose; L-tryptophan; Tyramine; L-tyrosine; uracil; Urea; L-valine; Xanthine; Zinc.